1358410.3 (emmamglass/PATHGENN): Monoterpenoid biosynthesis
Organism: Campylobacter coli 15-537360
3 reactions and 1 gene.
The model file names no subsystems; reactions are grouped by the subsystem or pathway that their identifiers have in BiGG, VMH, KEGG or MetaCyc, so a group may be only a fragment of its pathway.

reaction | equation | compartment | EC | gene rule | PMID
(-)-Limonene,NADPH:oxygen oxidoreductase (6-hydroxylating) | Limonene + NADPH + O2 + H+ => (-)-trans-Carveol + H2O + NADP | cytosol | 1.14.13.48 | ag:AAC25032 | -
Carveol Dehydrogenase | NADP + (-)-trans-Carveol <=> Carvol + NADPH + H+ | cytosol | 1.1.1.243 | ag:AAC25032 | -
(-)-Limonene,NADPH:oxygen oxidoreductase (7-hydroxylating) | NADPH + O2 + H+ + Limonene => Perillyl alcohol + H2O + NADP | cytosol | 1.14.13.49 | ag:AAC25032 | -